One subsystem of cleanWorkspace (franciscozorrilla/Chalmers-iGEM2018), a genome-scale metabolic model of an organism or community that the file does not name: 51 reactions.

reaction | equation | compartment | EC | gene rule | PMID
HMR_3816 | arginine + H2O => ornithine + urea | system | 3.5.3.1 | - | -
HMR_3807 | AKG + ornithine <=> glutamate + L-glutamate 5-semialdehyde | system | 2.6.1.13 | - | -
HMR_3895 | ATP + glutamate => ADP + glutamyl-5-phosphate | system | 2.7.2.11 | - | -
HMR_3897 | glutamyl-5-phosphate + H+ + NADPH => L-glutamate 5-semialdehyde + NADP+ + phosphate | system | 1.2.1.41 | - | -
HMR_3806 | H2O + L-glutamate 5-semialdehyde + NAD+ => glutamate + H+ + NADH | system | 1.2.1.88 | - | -
HMR_3819 | 1-pyrroline-5-carboxylate + H2O <=> L-glutamate 5-semialdehyde | system | 1.2.1.88 | - | -
HMR_3809 | citrulline + phosphate <=> carbamoyl-phosphate + ornithine | system | 2.1.3.3 | - | -
HMR_4212 | ornithine => CO2 + putrescine | system | 4.1.1.17 | - | -
HMR_4075 | putrescine + S-adenosylmethioninamine => 5-methylthioadenosine + H+ + spermidine | system | 2.5.1.16 | - | -
HMR_5384 | 5-methylthioadenosine + phosphate => adenine + methylthioribose-1p | system | 2.4.2.28 | - | -
HMR_4077 | S-adenosylmethioninamine + spermidine => 5-methylthioadenosine + H+ + spermine | system | 2.5.1.22 | - | -
HMR_6929 | CoA + N1-acetylspermine <=> acetyl-CoA + spermine | system | 2.3.1.57 | - | -
HMR_6938 | CoA + N1-acetylspermidine <=> acetyl-CoA + spermidine | system | 2.3.1.57 | - | -
HMR_6956 | CoA + N1,N12-diacetylspermine <=> acetyl-CoA + N1-acetylspermine | system | - | - | -
HMR_8603 | acetyl-CoA + putrescine => CoA + N-acetylputrescine | system | 2.3.1.57 | - | -
HMR_8604 | H2O + N-acetylputrescine + oxygen => H2O2 + N4-acetylaminobutanal + ammonium | system | 1.4.3.4 | - | -
HMR_8605 | H2O + N4-acetylaminobutanal + NAD+ => 4-acetamidobutanoate + H+ + NADH | system | 1.2.1.3 | - | -
HMR_6958 | H2O + N1-acetylspermine + oxygen => acetamidopropanal + H2O2 + spermidine | system | 1.5.3.13, 1.5.3.16 | - | -
HMR_6941 | H2O + oxygen + spermidine => H2O2 + ammonium + spermidine monoaldehyde 1 | system | 1.4.3.21, 1.4.3.22, 1.4.3.6 | - | -
HMR_6947 | H2O + oxygen + spermidine monoaldehyde 1 => H2O2 + ammonium + spermidine dialdehyde | system | 1.4.3.21, 1.4.3.22, 1.4.3.6 | - | -
HMR_6944 | H2O + oxygen + spermidine => H2O2 + ammonium + spermidine monoaldehyde 2 | system | 1.4.3.21, 1.4.3.22, 1.4.3.6 | - | -
HMR_6950 | H2O + oxygen + spermidine monoaldehyde 2 => H2O2 + ammonium + spermidine dialdehyde | system | 1.4.3.21, 1.4.3.22, 1.4.3.6 | - | -
HMR_6931 | H2O + oxygen + spermine => H2O2 + ammonium + spermine monoaldehyde | system | 1.4.3.21, 1.4.3.22, 1.4.3.6 | - | -
HMR_6934 | H2O + oxygen + spermine monoaldehyde => H2O2 + ammonium + spermine dialdehyde | system | 1.4.3.21, 1.4.3.22, 1.4.3.6 | - | -
HMR_4423 | H2O + oxygen + putrescine => 4-aminobutanal + H2O2 + ammonium | system | 1.4.3.10, 1.4.3.22, 1.4.3.6 | - | -
HMR_3956 | CO2 + H2O => H+ + HCO3- | system | 4.2.1.1 | - | -
HMR_4073 | H+ + SAM => CO2 + S-adenosylmethioninamine | system | 4.1.1.50 | - | -
HMR_4190 | arginine + H+ + NADPH + oxygen <=> H2O + N-(omega)-hydroxyarginine + NADP+ | system | 1.14.13.39, 1.14.13.165 | - | -
HMR_3993 | H+ + 2 N-(omega)-hydroxyarginine + NADPH + 2 oxygen => 2 citrulline + 2 H2O + NADP+ + 2 NO | system | 1.14.13.39 | - | -
HMR_4191 | arginine => agmatine + CO2 | system | 4.1.1.19 | - | -
HMR_4424 | agmatine + H2O => putrescine + urea | system | 3.5.3.11 | - | -
HMR_6963 | H2O + N1,N12-diacetylspermine + oxygen => acetamidopropanal + H2O2 + N1-acetylspermidine | system | 1.5.3.13, 1.5.3.16 | - | -
HMR_6961 | H2O + N1-acetylspermidine + oxygen => acetamidopropanal + H2O2 + putrescine | system | 1.5.3.13, 1.5.3.16 | - | -
HMR_8427 | ADP + creatine-phosphate + 2 H+ <=> ATP + creatine | system | 2.7.3.2 | - | -
HMR_4583 | creatine + SAH <=> guanidinoacetate + SAM | system | 2.1.1.2 | - | -
HMR_8608 | D-proline + oxygen => 1-pyrroline-2-carboxylate + H2O2 | system | 1.4.3.3 | - | -
HMR_3833 | 1-pyrroline-5-carboxylate + H+ + NADPH => NADP+ + proline | system | 1.5.1.2 | - | -
HMR_3838 | 1-pyrroline-5-carboxylate + ubiquinol <=> proline + ubiquinone | system | 1.5.99.8 | - | -
HMR_4776 | AKG + oxygen + proline => CO2 + succinate + trans-4-hydroxy-L-proline | system | 1.14.11.2 | - | -
HMR_4778 | NAD+ + trans-4-hydroxy-L-proline => H+ + L-1-pyrroline-3-hydroxy-5-carboxylate + NADH | system | 1.5.1.2 | - | -
HMR_4780 | NADP+ + trans-4-hydroxy-L-proline <=> H+ + L-1-pyrroline-3-hydroxy-5-carboxylate + NADPH | system | 1.5.1.2 | - | -
HMR_4784 | 2 H2O + L-1-pyrroline-3-hydroxy-5-carboxylate + NAD+ => H+ + L-erythro-4-hydroxyglutamate + NADH | system | 1.2.1.88 | - | -
HMR_4786 | AKG + L-erythro-4-hydroxyglutamate => 4-hydroxy-2-oxoglutarate + glutamate | system | 2.6.1.1, 2.6.1.23 | - | -
HMR_8098 | L-erythro-4-hydroxyglutamate + OAA => 4-hydroxy-2-oxoglutarate + aspartate | system | 2.6.1.21 | - | -
HMR_8096 | H2O + L-1-pyrroline-3-hydroxy-5-carboxylate <=> L-4-hydroxyglutamate semialdehyde | system | 1.2.1.88 | - | -
HMR_8097 | H2O + L-4-hydroxyglutamate semialdehyde + NAD+ => H+ + L-erythro-4-hydroxyglutamate + NADH | system | 1.2.1.88 | - | -
HMR 4783 | 2 H+ + oxygen + trans-4-hydroxy-L-proline => 2 H2O + L-1-pyrroline-3-hydroxy-5-carboxylate | system | 1.5.99.- | - | -
HMR_8611 | FAD + proline => 1-pyrroline-5-carboxylate + FADH2 | system | 1.5.99.8 | - | -
HMR_3835 | 1-pyrroline-5-carboxylate + H+ + NADH => NAD+ + proline | system | 1.5.1.2 | - | -
HMR_4606 | 4-aminobutyrate + ATP + histidine => AMP + homocarnosine + PPi | system | 6.3.2.11 | - | -
HMR_4607 | H2O + homocarnosine => 4-aminobutyrate + histidine | system | 3.4.13.18, 3.4.13.20 | - | -

Subsystem: Arginine and proline metabolism